A KEGG organism pathway
Organism: Microcaldota archaeon (Prokaryotes > Archaea > Microcaldota > unclassified Microcaldota)
Projected from a reference pathway through KEGG orthologs, so not all of it need apply to this organism.
Only part of this genome's gene assignments is listed here.

[Reaction sequence 1]
1. Oxaloacetate + Acetyl-CoA => Citrate. Citrate + CoA <=> Acetyl-CoA + H2O + Oxaloacetate (R00351, EC 2.3.3.5). Catalysed by 2-methylcitrate synthase: ARM1_0733.
2. Citrate => Isocitrate. Citrate <=> cis-Aconitate + H2O (R01325, EC 4.2.1.3). Catalysed by aconitate hydratase A / 2-methylisocitrate dehydratase: ARM1_0009. Then: Isocitrate <=> cis-Aconitate + H2O (R01900, EC 4.2.1.3). Catalysed by aconitate hydratase A / 2-methylisocitrate dehydratase: ARM1_0009. Alternatively: Citrate <=> Isocitrate (R01324, EC 4.2.1.3). Catalysed by aconitate hydratase A / 2-methylisocitrate dehydratase: ARM1_0009.
3. Isocitrate => 2-Oxoglutarate. Isocitrate + NADP+ <=> Oxalosuccinate + NADPH + H+ (R01899, EC 1.1.1.42). Catalysed by isocitrate dehydrogenase: ARM1_0732. Then: Oxalosuccinate <=> 2-Oxoglutarate + CO2 (R00268, EC 1.1.1.42). Catalysed by isocitrate dehydrogenase: ARM1_0732. Alternatively: Isocitrate + NADP+ <=> 2-Oxoglutarate + CO2 + NADPH + H+ (R00267, EC 1.1.1.42). Catalysed by isocitrate dehydrogenase: ARM1_0732.

[Further reactions]
3-Methyl-2-oxobutanoic acid <=> L-Valine. L-Valine + 2-Oxoglutarate <=> 3-Methyl-2-oxobutanoic acid + L-Glutamate (R01214, EC 2.6.1.42). Catalysed by branched-chain amino acid aminotransferase: ARM1_0490.
(S)-3-Methyl-2-oxopentanoic acid <=> L-Isoleucine. L-Isoleucine + 2-Oxoglutarate <=> (S)-3-Methyl-2-oxopentanoic acid + L-Glutamate (R02199, EC 2.6.1.42). Catalysed by branched-chain amino acid aminotransferase: ARM1_0490.
2-Oxoglutarate <=> L-Glutamate. L-Alanine + 2-Oxoglutarate <=> Pyruvate + L-Glutamate (R00258, EC 2.6.1.2). Catalysed by alanine-synthesizing transaminase: ARM1_0575.
2-Oxoglutarate => Succinyl-CoA. 2 Reduced ferredoxin + Succinyl-CoA + CO2 + 2 H+ <=> 2 Oxidized ferredoxin + 2-Oxoglutarate + CoA (R01197, EC 1.2.7.11, 1.2.7.3). Catalysed by 2-oxoglutarate/2-oxoacid ferredoxin oxidoreductase subunit beta: ARM1_0234.
Pyruvate => Acetyl-CoA. 2 Reduced ferredoxin + Acetyl-CoA + CO2 + 2 H+ <=> 2 Oxidized ferredoxin + Pyruvate + CoA (R01196, EC 1.2.7.11). Catalysed by 2-oxoglutarate/2-oxoacid ferredoxin oxidoreductase subunit beta: ARM1_0234.
2-Oxobutanoate <=> (S)-2-Aminobutanoate. (S)-2-Aminobutanoate + 2-Oxoglutarate <=> 2-Oxobutanoate + L-Glutamate (R10991, EC 2.6.1.42). Catalysed by branched-chain amino acid aminotransferase: ARM1_0490.
4-Methyl-2-oxopentanoate <=> L-Leucine. L-Leucine + 2-Oxoglutarate <=> 4-Methyl-2-oxopentanoate + L-Glutamate (R01090, EC 2.6.1.42). Catalysed by branched-chain amino acid aminotransferase: ARM1_0490.
Links 2-Oxo-5-methylthiopentanoic acid and Homomethionine. 2-Oxo-5-methylthiopentanoic acid + L-Amino acid <=> Homomethionine + 2-Oxo acid (R08622, EC 2.6.1.-). Catalysed by branched-chain amino acid aminotransferase: ARM1_0490.
Links 2-Oxo-6-methylthiohexanoic acid and Dihomomethionine. 2-Oxo-6-methylthiohexanoic acid + L-Amino acid <=> Dihomomethionine + 2-Oxo acid (R08626, EC 2.6.1.-). Catalysed by branched-chain amino acid aminotransferase: ARM1_0490.

This pathway is 2-Oxocarboxylic acid metabolism - Microcaldota archaeon.
KEGG pathway marv01210
Class: Pathway map

[Modules complete in this genome]
Citrate cycle, first carbon oxidation, oxaloacetate => 2-oxoglutarate (M00010)
